One subsystem of Lactobacillus salivarius strain JCM 1045 (Tjmoutinho/Lactobacillus), a genome-scale metabolic model of Ligilactobacillus salivarius: 18 reactions and 5 genes.
The model file names no subsystems; reactions are grouped by the subsystem or pathway that their identifiers have in BiGG, VMH, KEGG or MetaCyc, so a group may be only a fragment of its pathway.

- NADH + 2 H+ + (2E)-Dodecenoyl-[acp] => NAD + Dodecanoyl-ACP in the cytosol. Dodecanoyl-[acyl-carrier protein]:malonyl-CoA C-acyltransferase(decarboxylating, oxoacyl- and enoyl-reducing) (EC 1.3.1.9, 2.3.1.86), encoded by 1624__SBML_DOT4SBML_DOT__peg_._82.
- Dodecanoyl-ACP + Malonyl-acyl-carrierprotein- => CO2 + 3-oxotetradecanoyl-acp + ACP in the cytosol. dodecanoyl-[acyl-carrier-protein]:malonyl-[acyl-carrier-protein] C-acyltransferase (decarboxylating) (EC 2.3.1.179, 2.3.1.180, 2.3.1.41), encoded by (1624__SBML_DOT4SBML_DOT__peg_._72 or 1624__SBML_DOT4SBML_DOT__peg_._869) and 1624__SBML_DOT4SBML_DOT__peg_._76.
- CoA + H+ + hexadecanoyl-acp <=> Palmitoyl-CoA + ACP in the cytosol. [Acyl-carrier-protein] acetyltransferase, encoded by 1624__SBML_DOT4SBML_DOT__peg_._74.
- H+ + Malonyl-CoA + ACP <=> CoA + Malonyl-acyl-carrierprotein- in the cytosol. Malonyl-CoA:[acyl-carrier-protein] S-malonyltransferase (EC 2.3.1.39, 2.3.1.85, 2.3.1.86), encoded by 1624__SBML_DOT4SBML_DOT__peg_._74.
- Butyryl-ACP + Malonyl-acyl-carrierprotein- => CO2 + 3-Oxohexanoyl-[acp] + ACP in the cytosol. butyryl-[acyl-carrier protein]:malonyl-[acyl-carrier-protein] C-acyltransferase (decarboxylating) (EC 2.3.1.179, 2.3.1.180, 2.3.1.41), encoded by (1624__SBML_DOT4SBML_DOT__peg_._72 or 1624__SBML_DOT4SBML_DOT__peg_._869) and 1624__SBML_DOT4SBML_DOT__peg_._76.
- Acetyl-CoA + ACP <=> CoA + Acetyl-ACP in the cytosol. acetyl-CoA:[acyl-carrier-protein] S-acetyltransferase (EC 2.3.1.179, 2.3.1.180, 2.3.1.38), encoded by (1624__SBML_DOT4SBML_DOT__peg_._72 or 1624__SBML_DOT4SBML_DOT__peg_._869) and 1624__SBML_DOT4SBML_DOT__peg_._76.
- Malonyl-acyl-carrierprotein- + Acetyl-ACP => CO2 + Acetoacetyl-ACP + ACP in the cytosol. Acyl-[acyl-carrier-protein]:malonyl-[acyl-carrier-protein] C-acyltransferase (decarboxylating) (EC 2.3.1.179, 2.3.1.180, 2.3.1.41), encoded by (1624__SBML_DOT4SBML_DOT__peg_._72 or 1624__SBML_DOT4SBML_DOT__peg_._869) and 1624__SBML_DOT4SBML_DOT__peg_._76.
- H+ + Hexanoyl-ACP + Malonyl-acyl-carrierprotein- => CO2 + 3-oxooctanoyl-acp + ACP in the cytosol. hexanoyl-[acyl-carrier protein]:malonyl-[acyl-carrier-protein] C-acyltransferase (decarboxylating) (EC 2.3.1.179, 2.3.1.180, 2.3.1.41), encoded by (1624__SBML_DOT4SBML_DOT__peg_._72 or 1624__SBML_DOT4SBML_DOT__peg_._869) and 1624__SBML_DOT4SBML_DOT__peg_._76.
- Decanoyl-ACP + Malonyl-acyl-carrierprotein- => CO2 + 3-oxododecanoyl-acp + ACP in the cytosol. Decanoyl-[acyl-carrier protein]:malonyl-[acyl-carrier-protein] C-acyltransferase (decarboxylating) (EC 2.3.1.179, 2.3.1.180, 2.3.1.41), encoded by (1624__SBML_DOT4SBML_DOT__peg_._72 or 1624__SBML_DOT4SBML_DOT__peg_._869) and 1624__SBML_DOT4SBML_DOT__peg_._76.
- Myristoyl-ACP + Malonyl-acyl-carrierprotein- => CO2 + 3-oxohexadecanoyl-acp + ACP in the cytosol. Tetradecanoyl-[acyl-carrier protein]:malonyl-[acyl-carrier-protein] C-acyltransferase (decarboxylating) (EC 2.3.1.179, 2.3.1.180, 2.3.1.41), encoded by (1624__SBML_DOT4SBML_DOT__peg_._72 or 1624__SBML_DOT4SBML_DOT__peg_._869) and 1624__SBML_DOT4SBML_DOT__peg_._76.
- Octanoyl-ACP + Malonyl-acyl-carrierprotein- => CO2 + 3-oxodecanoyl-acp + ACP in the cytosol. Octanoyl-[acyl-carrier protein]:malonyl-[acyl-carrier-protein] C-acyltransferase (decarboxylating) (EC 2.3.1.179, 2.3.1.180, 2.3.1.41), encoded by (1624__SBML_DOT4SBML_DOT__peg_._72 or 1624__SBML_DOT4SBML_DOT__peg_._869) and 1624__SBML_DOT4SBML_DOT__peg_._76.
- NADH + 2 H+ + (2E)-Decenoyl-[acp] => NAD + Decanoyl-ACP in the cytosol. Decanoyl-[acyl-carrier protein]:malonyl-CoA C-acyltransferase(decarboxylating, oxoacyl- and enoyl-reducing) (EC 1.3.1.9, 2.3.1.86), encoded by 1624__SBML_DOT4SBML_DOT__peg_._82.
- NADH + 2 H+ + But-2-enoyl-[acyl-carrier protein] => NAD + Butyryl-ACP in the cytosol. Butyryl-[acyl-carrier protein]:malonyl-CoA C-acyltransferase(decarboxylating, oxoacyl- and enoyl-reducing) (EC 1.3.1.9, 2.3.1.86), encoded by 1624__SBML_DOT4SBML_DOT__peg_._82.
- NADH + H+ + (2E)-Octadecenoyl-[acp] <=> NAD + Stearoyl-[acyl-carrier protein] in the cytosol. rxn07579 (EC 1.3.1.-, 1.3.1.9), encoded by 1624__SBML_DOT4SBML_DOT__peg_._82.
- NADH + H+ + (2E)-Octenoyl-[acp] => NAD + Octanoyl-ACP in the cytosol. Octanoyl-[acyl-carrier protein]:malonyl-CoA C-acyltransferase(decarboxylating, oxoacyl- and enoyl-reducing) (EC 1.3.1.9, 2.3.1.86), encoded by 1624__SBML_DOT4SBML_DOT__peg_._82.
- NADH + H+ + (2E)-Hexadecenoyl-[acp] => NAD + hexadecanoyl-acp in the cytosol. Hexadecanoyl-[acyl-carrier protein]:malonyl-CoA C-acyltransferase(decarboxylating, oxoacyl- and enoyl-reducing) (EC 1.3.1.9, 2.3.1.86), encoded by 1624__SBML_DOT4SBML_DOT__peg_._82.
- NADH + 2 H+ + (2E)-Tetradecenoyl-[acp] => NAD + Myristoyl-ACP in the cytosol. Tetradecanoyl-[acyl-carrier protein]:malonyl-CoA C-acyltransferase(decarboxylating, oxoacyl- and enoyl-reducing) (EC 1.3.1.9, 2.3.1.86), encoded by 1624__SBML_DOT4SBML_DOT__peg_._82.
- NADH + H+ + (2E)-Hexenoyl-[acp] => NAD + Hexanoyl-ACP in the cytosol. Hexanoyl-[acyl-carrier protein]:malonyl-CoA C-acyltransferase(decarboxylating, oxoacyl- and enoyl-reducing) (EC 1.3.1.9, 2.3.1.86), encoded by 1624__SBML_DOT4SBML_DOT__peg_._82.

Genes: 1624__SBML_DOT4SBML_DOT__peg_._72, 1624__SBML_DOT4SBML_DOT__peg_._869, 1624__SBML_DOT4SBML_DOT__peg_._76, 1624__SBML_DOT4SBML_DOT__peg_._82, 1624__SBML_DOT4SBML_DOT__peg_._74

Subsystem: Fatty acid biosynthesis